# Cardiolipin Biosynthesis CL(i-13:0/18:0/i-18:0/i-20:0) (SMP0320494)

Organism: Mus musculus
Category: Metabolite Pathway / Metabolic

## Summary
Cardiolipin (CL) is an important component of the inner mitochondrial membrane where it constitutes about 20% of the total lipid composition. It is essential for the optimal function of numerous enzymes that are involved in mitochondrial energy metabolism (Wikipedia). Cardiolipin biosynthesis occurs mainly in the mitochondria, but there also exists an alternative synthesis route for CDP-diacylglycerol that takes place in the endoplasmic reticulum. This second route may supplement this pathway. All membrane-localized enzymes are coloured dark green in the image. First, dihydroxyacetone phosphate (or glycerone phosphate) from glycolysis is used by the cytosolic enzyme glycerol-3-phosphate dehydrogenase [NAD(+)] to synthesize sn-glycerol 3-phosphate. Second, the mitochondrial outer membrane enzyme glycerol-3-phosphate acyltransferase esterifies an acyl-group to the sn-1 position of sn-glycerol 3-phosphate to form 1-acyl-sn-glycerol 3-phosphate (lysophosphatidic acid or LPA). Third, the enzyme 1-acyl-sn-glycerol-3-phosphate acyltransferase converts LPA into phosphatidic acid (PA or 1,2-diacyl-sn-glycerol 3-phosphate) by esterifying an acyl-group to the sn-2 position of the glycerol backbone. PA is then transferred to the inner mitochondrial membrane to continue cardiolipin synthesis. Fourth, magnesium-dependent phosphatidate cytidylyltransferase catalyzes the conversion of PA into CDP-diacylglycerol. Fifth, CDP-diacylglycerol--glycerol-3-phosphate 3-phosphatidyltransferase synthesizes phosphatidylglycerophosphate (PGP). Sixth, phosphatidylglycerophosphatase and protein-tyrosine phosphatase dephosphorylates PGP to form phosphatidylglycerol (PG). Last, cardiolipin synthase catalyzes the synthesis of cardiolipin by transferring a phosphatidyl group from a second CDP-diacylglycerol to PG. It requires a divalent metal cation cofactor.

## Proteins
Glycerol-3-phosphate dehydrogenase [NAD(+)], cytoplasmic (Gpd1, P13707); Glycerol-3-phosphate dehydrogenase [NAD(+)], cytoplasmic (Gpd1, Q5DTS5); 1-Acyl-sn-glycerol-3-phosphate acyltransferase epsilon (Agpat5, Q9D1E8); 1-acyl-sn-glycerol-3-phosphate acyltransferase epsilon (Agpat5, Q8CGN6); Phosphatidate cytidylyltransferase 2 (Cds2, Q99L43); Phosphatidate cytidylyltransferase 2 (Cds2, Q6NSU1); CDP-diacylglycerol--glycerol-3-phosphate 3-phosphatidyltransferase, mitochondrial (Pgs1, Q8BHF7); CDP-diacylglycerol--glycerol-3-phosphate 3-phosphatidyltransferase, mitochondrial (Pgs1, Q8R4R7); Phosphatidylglycerophosphatase and protein-tyrosine phosphatase 1 (Ptpmt1, Q66GT5); Phosphatidylglycerophosphatase and protein-tyrosine phosphatase 1 (Ptpmt1, Q9D622); Glycerol-3-phosphate acyltransferase; Cardiolipin synthase

## Genes in the diagram
Gpam, Crls1

## Metabolites
CDP-DG(i-18:0/i-20:0); Coenzyme A; Cytidine monophosphate; Cytidine triphosphate; Dihydroxyacetone phosphate; Glycerol 3-phosphate; Hydrogen Ion; Isotridecanoyl-CoA; LysoPA(i-13:0/0:0); NAD; NADH; PG(16:0/16:0); Phosphate; Pyrophosphate; Stearoyl-CoA; Water

## Reactions among these elements
1. Dihydroxyacetone phosphate + NADH => Glycerol 3-phosphate + NAD; catalysed by Glycerol-3-phosphate dehydrogenase [NAD(+)], cytoplasmic (Gpd1)
2. Isotridecanoyl-CoA + Glycerol 3-phosphate => Coenzyme A + LysoPA(i-13:0/0:0); catalysed by Glycerol-3-phosphate acyltransferase

## References
PMID 3027100, PMID 3755721, PMID 3015943, PMID 1721057, PMID 16682971, PMID 16141072